De Novo Triacylglycerol Biosynthesis TG(21:0/a-25:0/i-13:0) (SMP0105964, PW107005)

Organism: Rattus norvegicus
Category: Metabolic

Description
A triglyceride (TG, triacylglycerol, TAG, or triacylglyceride) is an ester derived from glycerol and three fatty acids. Triglycerides are the main constituents of body fat in humans and other animals, as well as vegetable fat. They are also present in the blood to enable the bidirectional transference of adipose fat and blood glucose from the liver, and are a major component of human skin oils (Wikipedia). De novo biosynthesis of triglycerides is also known as the phosphatidic acid pathway, and it is mainly associated with the liver and adipose tissue. All membrane-localized enzymes are coloured dark green in the image. First, dihydroxyacetone phosphate (or glycerone phosphate) from glycolysis is used by the cytosolic enzyme glycerol-3-phosphate dehydrogenase [NAD(+)] to synthesize sn-glycerol 3-phosphate. Second, the mitochondrial outer membrane enzyme glycerol-3-phosphate acyltransferase esterifies an acyl-group to the sn-1 position of sn-glycerol 3-phosphate to form 1-acyl-sn-glycerol 3-phosphate (lysophosphatidic acid or LPA). The next three steps are localized to the endoplasmic reticulum membrane. The enzyme 1-acyl-sn-glycerol-3-phosphate acyltransferase converts LPA into phosphatidic acid (1,2-diacyl-sn-glycerol 3-phosphate) by esterifying an acyl-group to the sn-2 position of the glycerol backbone. Next, magnesium-dependent phosphatidate phosphatase catalyzes the conversion of phosphatidic acid into diacylglycerol. Last, the enzyme diacylglycerol O-acyltransferase synthesizes triacylglycerol from diacylglycerol and a fatty acyl-CoA.

Reactions
1. NADH + Dihydroxyacetone phosphate + Hydrogen Ion => NAD + Glycerol 3-phosphate; catalyst: Glycerol-3-phosphate dehydrogenase [NAD(+)], cytoplasmic (Gpd1l)
2. Heneicosanoyl-CoA + Glycerol 3-phosphate => Coenzyme A + LPA(21:0/0:0); catalyst: Glycerol-3-phosphate acyltransferase 2, mitochondrial (Gpat2)
3. Transport: LPA(21:0/0:0) [Mitochondrial Outer Membrane] => LPA(21:0/0:0) [Endoplasmic Reticulum Membrane]
4. LPA(21:0/0:0) + Anteisopentacosanoyl-CoA => Coenzyme A + PA(21:0/a-25:0); catalyst: 1-acylglycerol-3-phosphate O-acyltransferase 1
5. Water + PA(21:0/a-25:0) => DG(21:0/a-25:0/0:0) + Phosphate; catalyst: Lipin 2
6. DG(21:0/a-25:0/0:0) + Isotridecanoyl-CoA => Coenzyme A + TG(21:0/a-25:0/i-13:0); catalyst: Diacylglycerol O-acyltransferase (Dgat1)

Linked pathways
Glycolysis via Dihydroxyacetone phosphate

Proteins
Glycerol-3-phosphate dehydrogenase [NAD(+)] (Gpd1l, D3ZAP9); Glycerol-3-phosphate acyltransferase 2, mitochondrial (Gpat2, D3ZI76); 1-acylglycerol-3-phosphate O-acyltransferase 1; Lipin 2; Diacylglycerol O-acyltransferase 1 (Dgat1, Q9ERM3)

Metabolites
Anteisopentacosanoyl-CoA; Coenzyme A; DG(21:0/a-25:0/0:0); Dihydroxyacetone phosphate; Glycerol 3-phosphate; Heneicosanoyl-CoA; Hydrogen Ion; Isotridecanoyl-CoA; LPA(21:0/0:0); NAD; NADH; PA(21:0/a-25:0); Phosphate; TG(21:0/a-25:0/i-13:0); Water